OptFlux repository model iJR904: Glycine and Serine Metabolism
Organism: Escherichia coli str. K-12 substr. MG1655
8 reactions and 11 genes.

1. phosphoglycerate dehydrogenase (PGCD), EC 1.1.1.95
   3-Phospho-D-glycerate + Nicotinamide adenine dinucleotide -> 3-Phosphohydroxypyruvate + H+ + Nicotinamide adenine dinucleotide - reduced  (cytosol)
   Genes: serA [b2913]

2. phosphoserine transaminase (PSERT), EC 2.6.1.52
   3-Phosphohydroxypyruvate + L-Glutamate -> 2-Oxoglutarate + O-Phospho-L-serine  (cytosol)
   Genes: serC [b0907]

3. phosphoserine phosphatase (L-serine) (PSP_L), EC 3.1.3.3
   H2O + O-Phospho-L-serine -> Phosphate + L-Serine  (cytosol)
   Genes: serB [b4388]

4. glycine hydroxymethyltransferase (GHMT2), EC 2.1.2.1
   L-Serine + 5,6,7,8-Tetrahydrofolate -> Glycine + H2O + 5,10-Methylenetetrahydrofolate  (cytosol)
   Genes: glyA [b2551]

5. L-serine deaminase (SERD_L), EC 4.3.1.17
   L-Serine -> Ammonium + Pyruvate  (cytosol)
   Genes: (tdcG [b3112] and tdcG [b3111]) or (sdaA [b1814]) or (tnaA [b3708]) or (sdaB [b2797])

6. D-serine deaminase (SERD_D), EC 4.3.1.18
   D-Serine -> Ammonium + Pyruvate  (cytosol)
   Genes: dsdA [b2366]

7. L-threonine dehydrogenase (THRD), EC 1.1.1.103
   Nicotinamide adenine dinucleotide + L-Threonine -> L-2-Amino-3-oxobutanoate + H+ + Nicotinamide adenine dinucleotide - reduced  (cytosol)
   Genes: tdh [b3616]

8. glycine C-acetyltransferase (irreversible) (GLYATi), EC 2.3.1.29
   L-2-Amino-3-oxobutanoate + Coenzyme A -> Acetyl-CoA + Glycine  (cytosol)
   Genes: kbl [b3617]

Genes: glyA, kbl, serA, serC, serB, dsdA, tdcG, sdaA, tnaA, sdaB, tdh